Aminosugar metabolism in Staphylococcus aureus M0306
Subsystem of AGORA2 Staphylococcus aureus M0306, a genome-scale metabolic model of Staphylococcus aureus M0306, version 2.01. It holds 13 reactions and 16 genes.

reaction | equation | compartment | EC | gene rule | PMID
ACNML: N-Acetylneuraminate lyase | N-acetylneuraminate -> N-acetyl-D-mannosamine + Pyruvate | cytosol | 4.1.3.3 | UGQ_RS05380 | -
AMANK: N-Acetyl-D-Mannosamine Kinase | N-acetyl-D-mannosamine + ATP -> N-acetyl-D-mannosamine 6-phosphate(2-) + ADP + proton | cytosol | 2.7.1.60 | UGQ_RS05385 | -
AMANAPEr: N-acetylmannosamine 6-phosphate epimerase | N-acetyl-D-mannosamine 6-phosphate(2-) <-> N-acetyl-D-glucosamine 6-phosphate(2-) | cytosol | 5.1.3.9 | UGQ_RS05395 | -
AGDC: N-Acetylglucosamine-6-Phosphate Deacetylase | N-acetyl-D-glucosamine 6-phosphate(2-) + Water -> Acetate + D-Glucosamine 6-phosphate | cytosol | 3.5.1.25 | UGQ_RS07185 | -
G6PDA: Glucosamine-6-Phosphate Deaminase | D-Glucosamine 6-phosphate + Water -> D-Fructose 6-phosphate + Ammonium | cytosol | 3.5.99.6 | UGQ_RS06540 | -
GF6PTA: Glutamine-Fructose-6-Phosphate Transaminase | D-Fructose 6-phosphate + L-glutamine -> D-Glucosamine 6-phosphate + L-glutamate | cytosol | 2.6.1.16 | 1158521.3.2107.peg | -
UAG2EMA: UDP-N-acetyl-D-glucosamine 2-epimerase (Hydrolysis) | Water + UDP-N-acetyl-alpha-D-glucosamine(2-) <-> N-acetyl-D-mannosamine + proton + UDP | cytosol | 3.2.1.183, 5.1.3.14, 5.1.3.7 | UGQ_RS04645 or UGQ_RS14450 or UGQ_RS04600 | -
UAGDP: UDP-N-Acetylglucosamine Diphosphorylase | N-Acetyl-D-glucosamine 1-phosphate + proton + UTP -> Diphosphate + UDP-N-acetyl-alpha-D-glucosamine(2-) | cytosol | 2.7.7.23 | 1158521.3.416_5_4.peg | -
UAG2E: UDP-N-acetylglucosamine 2-epimerase | UDP-N-acetyl-alpha-D-glucosamine(2-) <-> UDP-N-acetyl-D-mannosamine | cytosol | 5.1.3.14 | UGQ_RS04645 or UGQ_RS04600 or UGQ_RS14450 | -
UACMAMAT: beta-1,4-N-acetylmannosaminyltransferase | UDP-N-acetyl-D-mannosamine + Undecaprenyl diphospho N-acetyl-glucosamine <-> N-Acetyl-beta-D-mannosaminyl-1,4-N-acetyl-D- glucosaminyldiphosphoundecaprenol + proton + UDP | cytosol | 2.4.1.187 | UGQ_RS06865 | -
UACMAMO: UDP-N-acetyl-D-mannosamine oxidoreductase | Water + 2 Nicotinamide adenine dinucleotide + UDP-N-acetyl-D-mannosamine -> 3 proton + 2 Nicotinamide adenine dinucleotide - reduced + UDP-N-acetyl-D-mannosaminouronate | cytosol | 1.1.1.336 | UGQ_RS04640 | -
UAG4E: UDP-N-Acetylglucosamine 4-Epimerase | UDP-N-acetyl-alpha-D-glucosamine(2-) <-> UDP-N-acetyl-D-galactosamine(2-) | cytosol | 5.1.3.7 | UGQ_RS04460 or UGQ_RS04635 | -
UAGCVT_r: UDP-N-acetylglucosamine 1-carboxyvinyltransferase (EC 2.5.1.7) | Phosphoenolpyruvate + UDP-N-acetyl-alpha-D-glucosamine(2-) <-> hydrogenphosphate + UDP-N-acetyl-3-O-(1-carboxyvinyl)-D-glucosamine | cytosol | 2.5.1.7 | UGQ_RS14515 or UGQ_RS14395 | -